One subsystem of 948102.3 (emmamglass/ProbioticsAndWomensHealth), a genome-scale metabolic model of Mycobacteroides franklinii: 11 reactions and 17 genes.
The model file names no subsystems; reactions are grouped by the subsystem or pathway that their identifiers have in BiGG, VMH, KEGG or MetaCyc, so a group may be only a fragment of its pathway.
Identifiers like spzr:G5C33_15745 are KEGG genes, often of other species, which seem to stand in for this genome's matching genes.

- (S,S)-2,3-Butanediol + NAD ⇌ NADH + H+ + ACTN in the cytosol. (S,S)-Butane-2,3-diol:NAD+ oxidoreductase (EC 1.1.1.76), encoded by spzr:G5C33_15745 or mmv:MYCMA_0368 or cser:CCO03_18620 or bmec:WJ16_09430 or nio:NITINOP_1309.
- ACTN + NAD ⇌ DTYL + NADH + H+ in the cytosol. Acetoin:NAD+ oxidoreductase (EC 1.1.1.-, 1.1.1.304, 1.1.1.5), encoded by spzr:G5C33_15745 or mmv:MYCMA_0368 or cser:CCO03_18620 or bmec:WJ16_09430 or nio:NITINOP_1309.
- (-)-acetoin + NAD ⇌ NADH + H+ + DTYL in the cytosol. (R)-Acetoin:NAD+ oxidoreductase (EC 1.1.1.303), encoded by mmv:MYCMA_0368 or mhyd:GTQ55_06805 or bmec:WJ16_09430.
- BDOH + NAD ⇌ NADH + H+ + ACTN in the cytosol. (R,R)-Butane-2,3-diol:NAD+ oxidoreductase (EC 1.1.1.4), encoded by mmv:MYCMA_0368 or mhyd:GTQ55_06805 or bmec:WJ16_09430.
- (S)-2-Hydroxyglutarate + Acetyl-CoA ⇌ 2-Hydroxyglutaryl-CoA + Acetate in the cytosol. (E)-Glutaconate CoA-transferase (EC 2.8.3.12), encoded by mste:MSTE_00564 or sini:GT972_08450.
- 4-Hydroxybutanoate + Acetyl-CoA ⇌ 4-Hydroxybutyryl-CoA + Acetate in the cytosol. RXN-8889 (EC 2.8.3.-), encoded by dbr:Deba_0084.
- Maleate ⇌ Fumarate in the cytosol. Maleate cis-trans-isomerase (EC 5.2.1.1), encoded by svi:Svir_30140 or miz:BAB75_25065 or gta:BCM27_25005.
- ATP + CoA + Acetoacetate → PPi + AMP + H+ + Acetoacetyl-CoA in the cytosol. Acetoacetate:CoA ligase (AMP-forming) (EC 6.2.1.16), encoded by miz:BAB75_24860 or mau:Micau_0944.
- Butanal + NAD + CoA ⇌ NADH + H+ + Butyryl-CoA in the cytosol. butanal dehydrogenase (EC 1.2.1.10, 1.2.1.57, 1.2.1.87), encoded by mche:BB28_02995.
- Phosphate + Butyryl-CoA ⇌ Butanoylphosphate + CoA in the cytosol. Butanoyl-Coa:Phosphate Butanoyltransferase (EC 2.3.1.19), encoded by cni:Calni_0776.
- D-Malate + NAD ⇌ NADH + CO2 + Pyruvate in the cytosol. (R)-Malate:NAD+ oxidoreductase (decarboxylating) (EC 1.1.1.83), encoded by msal:DSM43276_04274.

Subsystem: Butanoate metabolism